I49 (AGStecher/OMM12-Resource): 4,5-dichlorocatechol degradation
Organism: Limosilactobacillus reuteri
3 reactions and 1 gene.

1. 3-oxoadipate:NAD+ oxidoreductase (rxn02141_c0), EC 1.3.1.32
   H+ + NADH + Maleylacetate => NAD + 3-Oxoadipate  (cytosol)
   Genes: QQR15551_1
   KEGG R02988; MetaNetX MNXR107871

2. 3-oxoadipate:NADP+ oxidoreductase (rxn02142_c0), EC 1.3.1.32
   H+ + NADPH + Maleylacetate => NADP + 3-Oxoadipate  (cytosol)
   Genes: QQR15551_1
   KEGG R02989; MetaNetX MNXR107872

3. maleylacetate reductase (rxn16086_c0), EC 1.3.1.32
   H+ + NADH + 5-Methylmaleylacetate => NAD + 2-Methyl-3-oxoadipate  (cytosol)
   Genes: QQR15551_1